De Novo Triacylglycerol Biosynthesis TG(20:2(11Z,14Z)/18:3(6Z,9Z,12Z)/20:3(8Z,11Z,14Z)) (SMP0160269, PW161938)

Organism: Bos taurus
Category: Metabolite Pathway / Metabolic
Propagated by homology from SMP0034619

Description:
A triglyceride (TG, triacylglycerol, TAG, or triacylglyceride) is an ester derived from glycerol and three fatty acids. Triglycerides are the main constituents of body fat in humans and other animals, as well as vegetable fat. They are also present in the blood to enable the bidirectional transference of adipose fat and blood glucose from the liver, and are a major component of human skin oils. (Wikipedia) De novo biosynthesis of triglycerides is also known as the phosphatidic acid pathway, and it is mainly associated with the liver and adipose tissue. All membrane-localized enzymes are coloured dark green in the image. First, dihydroxyacetone phosphate (or glycerone phosphate) from glycolysis is used by the cytosolic enzyme glycerol-3-phosphate dehydrogenase [NAD(+)] to synthesize sn-glycerol 3-phosphate. Second, the mitochondrial outer membrane enzyme glycerol-3-phosphate acyltransferase esterifies an acyl-group to the sn-1 position of sn-glycerol 3-phosphate to form 1-acyl-sn-glycerol 3-phosphate (lysophosphatidic acid or LPA). The next three steps are localized to the endoplasmic reticulum membrane. The enzyme 1-acyl-sn-glycerol-3-phosphate acyltransferase converts LPA into phosphatidic acid (1,2-diacyl-sn-glycerol 3-phosphate) by esterifying an acyl-group to the sn-2 position of the glycerol backbone. Next, magnesium-dependent phosphatidate phosphatase catalyzes the conversion of phosphatidic acid into diacylglycerol. Last, the enzyme diacylglycerol O-acyltransferase synthesizes triacylglycerol from diacylglycerol and a fatty acyl-CoA.

Reactions among these elements:
1. Dihydroxyacetone phosphate + NADH => Glycerol 3-phosphate + NAD; enzyme: Glycerol-3-phosphate dehydrogenase [NAD(+)], cytoplasmic (GPD1)
2. Eicosadienoyl-CoA + Glycerol 3-phosphate => Coenzyme A + LysoPA(20:2(11Z,14Z)/0:0); enzyme: Glycerol-3-phosphate acyltransferase (GNPAT)
3. LysoPA(20:2(11Z,14Z)/0:0) + γ-Linolenoyl-CoA => Coenzyme A + PA(20:2(11Z,14Z)/18:3(6Z,9Z,12Z)); enzyme: 1-Acyl-sn-glycerol-3-phosphate acyltransferase
4. PA(20:2(11Z,14Z)/18:3(6Z,9Z,12Z)) + Water => DG(20:2(11Z,14Z)/18:3(6Z,9Z,12Z)/0:0) + Phosphate; enzyme: Phosphatidate phosphatase
5. DG(20:2(11Z,14Z)/18:3(6Z,9Z,12Z)/0:0) + Dihomo-γ-Linolenoyl-CoA => TG(20:2(11Z,14Z)/18:3(6Z,9Z,12Z)/20:3(8Z,11Z,14Z)) + Coenzyme A; enzyme: Diacylglycerol O-acyltransferase

Proteins:
Glycerol-3-phosphate dehydrogenase [NAD(+)], cytoplasmic (GPD1, Q5EA88)

Metabolites:
Coenzyme A; DG(20:2(11Z,14Z)/18:3(6Z,9Z,12Z)/0:0); Dihomo-γ-Linolenoyl-CoA; Dihydroxyacetone phosphate; Eicosadienoyl-CoA; Glycerol 3-phosphate; Hydrogen Ion; LysoPA(20:2(11Z,14Z)/0:0); NAD; NADH; PA(20:2(11Z,14Z)/18:3(6Z,9Z,12Z)); Phosphate; TG(20:2(11Z,14Z)/18:3(6Z,9Z,12Z)/20:3(8Z,11Z,14Z)); Water; γ-Linolenoyl-CoA

References:
PMID 16305752, PMID 16276094, PMID 11860120, PMID 19393038, PMID 11827942, PMID 12077321